One subsystem of Pseudomonas_SEED_model (YongNie-PKU/GSMM-models), a genome-scale metabolic model of an organism or community that the file does not name: 13 reactions and 14 genes.
The model file names no subsystems; reactions are grouped by the subsystem or pathway that their identifiers have in BiGG, VMH, KEGG or MetaCyc, so a group may be only a fragment of its pathway.

1. pantetheine amidohydrolase, EC 3.5.1.92
   H2O + Pantetheine <=> PAN + Cysteamine  (cytosol_0)
   Genes: QKJ34743.1

2. ATP:pantothenate 4'-phosphotransferase, EC 2.7.1.33
   ATP + PAN <=> ADP + H+ + 4-phosphopantothenate  (cytosol_0)
   Genes: QKJ34054.1

3. 4 Phosphopantothenate L cysteine ligase, EC 6.3.2.5
   CTP + L-Cysteine + 4-phosphopantothenate => PPi + CMP + 2 H+ + (R)-4'-Phosphopantothenoyl-L-cysteine  (cytosol_0)
   Genes: QKJ33313.1

4. N-[(R)-4'-Phosphopantothenoyl]-L-cysteine carboxy-lyase, EC 4.1.1.36
   H+ + (R)-4'-Phosphopantothenoyl-L-cysteine => CO2 + Phosphopantetheine  (cytosol_0)
   Genes: QKJ33313.1 and QKJ33313.1

5. ATP:pantetheine-4'-phosphate adenylyltransferase, EC 2.7.7.3
   ATP + Phosphopantetheine <=> PPi + Dephospho-CoA  (cytosol_0)
   Genes: QKJ38244.1 or QKJ37042.1

6. ATP:dephospho-CoA 3'-phosphotransferase, EC 2.7.1.24
   ATP + Dephospho-CoA => ADP + CoA + H+  (cytosol_0)
   Genes: QKJ37808.1

7. 4 Phosphopantothenate L cysteine ligase, EC 6.3.2.5, 6.3.2.51
   ATP + L-Cysteine + 4-phosphopantothenate => PPi + AMP + 2 H+ + (R)-4'-Phosphopantothenoyl-L-cysteine  (cytosol_0)
   Genes: QKJ33313.1

8. Pantoate NADP plus 2 oxidoreductase, EC 1.1.1.169
   NADP + Pantoate <=> NADPH + H+ + 2-Dehydropantoate  (cytosol_0)
   Genes: (QKJ34605.1 or QKJ38576.1) or (QKJ34605.1 or QKJ38576.1)

9. 5 10 Methylenetetrahydrofolate 3 methyl 2 oxobutanoate hydroxymethyltransferase, EC 2.1.2.11
   H2O + 3-Methyl-2-oxobutanoate + 5-10-Methylenetetrahydrofolate <=> Tetrahydrofolate + 2-Dehydropantoate  (cytosol_0)
   Genes: QKJ37795.1 or QKJ37985.1

10. 2,3-Dihydroxy-3-methylbutanoate:NADP+ oxidoreductase (isomerizing), EC 1.1.1.86
   NADPH + H+ + ALCTT => NADP + 2,3-Dihydroxy-isovalerate  (cytosol_0)
   Genes: unknown gene

11. 2,3-Dihydroxy-3-methylbutanoate hydro-lyase, EC 4.2.1.9
   2,3-Dihydroxy-isovalerate => H2O + 3-Methyl-2-oxobutanoate  (cytosol_0)
   Genes: QKJ35622.1 or QKJ38251.1

12. [Acyl-carrier-protein] 4'-pantetheine-phosphohydrolase, EC 3.1.4.14
   H2O + ACP => 2 H+ + Phosphopantetheine + apo-ACP  (cytosol_0)
   Genes: QKJ37308.1

13. CoA:apo-[acyl-carrier-protein] pantetheinephosphotransferase, EC 2.7.8.-, 2.7.8.7
   CoA + apo-ACP <=> Adenosine 3-5-bisphosphate + ACP  (cytosol_0)
   Genes: QKJ38480.1

Subsystem: Pantothenate and CoA biosynthesis